One subsystem of v4.1.2 (Halion1/dFBA-Y.lipo), a genome-scale metabolic model of Yarrowia lipolytica: 8 reactions and 4 genes.

1. 4-hydroxy-L-threonine synthase, EC 4.2.3.1
   H2O + 4-(phosphonooxy)-L-threonine -> phosphate + 4-hydroxy-L-threonine  (cytoplasm)
   Genes: YALI0F23221g
   Evidence: PMID 8082795
   Note: Reaction included due to bidirectional BLAST with S. cerevisiae gene, added by getModelFromHomology

2. phosphoserine transaminase, EC 2.6.1.52
   3-phospho-hydroxypyruvate + L-glutamate -> 2-oxoglutarate + 3-phospho-serine  (cytoplasm)
   Genes: YALI0F06468g
   Evidence: PMID 8017107
   Note: Reaction included due to orthology and bidirectional BLAST with S. cerevisiae gene, added by getModelFromHomology

3. pyridoxamine 5'-phosphate oxidase, EC 1.4.3.5
   H2O + oxygen + pyridoxamine 5'-phosphate -> ammonium + hydrogen peroxide + pyridoxal 5'-phosphate  (cytoplasm)
   Genes: YALI0D14322g
   Note: Reaction included due to orthology and bidirectional BLAST with S. cerevisiae gene, added by getModelFromHomology

4. pyridoxine 5'-phosphate oxidase, EC 1.4.3.5
   oxygen + pyridoxine 5'-phosphate <-> hydrogen peroxide + pyridoxal 5'-phosphate  (cytoplasm)
   Genes: YALI0D14322g
   Note: Reaction included due to orthology and bidirectional BLAST with S. cerevisiae gene, added by getModelFromHomology

5. pyridoxine oxidase, EC 1.4.3.5
   oxygen + pyridoxine -> hydrogen peroxide + pyridoxal  (cytoplasm)
   Genes: YALI0D14322g
   Note: Reaction included due to orthology and bidirectional BLAST with S. cerevisiae gene, added by getModelFromHomology

6. pyridoxal oxidase, EC 1.4.3.5
   ammonium + 2 H2O + 0.5 oxygen + pyridoxal -> 2 hydrogen peroxide + pyridoxamine  (cytoplasm)
   Genes: YALI0D14322g
   Note: Reaction included due to orthology and bidirectional BLAST with S. cerevisiae gene, added by getModelFromHomology

7. threonine synthase, EC 4.2.3.1
   H2O + O-phospho-L-homoserine -> L-threonine + phosphate  (cytoplasm)
   Genes: YALI0F23221g
   Evidence: PMID 8082795
   Note: Reaction included due to bidirectional BLAST with S. cerevisiae gene, added by getModelFromHomology

8. pyridoxine kinase, EC 2.7.1.35
   ATP + pyridoxine -> ADP + H+ + pyridoxine 5'-phosphate  (cytoplasm)
   Genes: YALI0A08668g
   Note: Reaction included due to orthology and bidirectional BLAST with S. cerevisiae gene, added by getModelFromHomology

Genes: YALI0F23221g, YALI0F06468g, YALI0D14322g, YALI0A08668g

Subsystem: Vitamin B6 metabolism